AGORA2 Staphylococcus aureus M1016: Exchange/demand reaction
Organism: Staphylococcus aureus M1016
177 reactions and 112 genes.

- ATP + Water => ADP + proton + hydrogenphosphate in the cytosol. Demand for ATP, Cytosolic, no gene assigned.
- => DNA replication in the cytosol. DNA replication, encoded by U57_RS07785 and U57_RS11355 and U57_RS08495 and U57_RS10180 and U57_RS15235 and U57_RS10090 and U57_RS09175 and U57_RS07975 and U57_RS07890 and U57_RS04095 and unknown gene and U57_RS11350 and (U57_RS05880 or U57_RS16995 or U57_RS12205) and U57_RS08500 and unknown gene and U57_RS17410 and U57_RS09500 and U57_RS09620 and U57_RS15260 and U57_RS09170 and U57_RS15240 and U57_RS09065 and U57_RS15255.
- => Protein biosynthesis in the cytosol. Protein biosynthesis, encoded by U57_RS12945 and U57_RS12840 and U57_RS04410 and (U57_RS04260 or U57_RS0102760) and U57_RS04400 and U57_RS12885 and U57_RS11325 and U57_RS09565 and U57_RS04125 and U57_RS12835 and U57_RS09910 and unknown gene and U57_RS12825 and (U57_RS12895 or U57_RS08410) and U57_RS17000 and U57_RS12955 and U57_RS12930 and U57_RS10310 and U57_RS12935 and U57_RS04740 and U57_RS07840 and U57_RS09835 and U57_RS12950 and U57_RS04435 and U57_RS12870 and U57_RS12920 and U57_RS12890 and U57_RS12845 and U57_RS12795 and U57_RS04405 and U57_RS09615 and U57_RS12865 and U57_RS12880 and U57_RS12900 and U57_RS12320 and U57_RS09780 and U57_RS07800 and U57_RS12910 and U57_RS12940 and U57_RS04360 and U57_RS12965 and U57_RS04440 and U57_RS10065 and U57_RS10085 and U57_RS11330 and U57_RS04350 and U57_RS15305 and U57_RS09920 and U57_RS12915 and U57_RS08975 and U57_RS12905 and (U57_RS17570 or U57_RS08405 or U57_RS09445) and U57_RS07910 and U57_RS07925 and U57_RS12875 and U57_RS15275 and U57_RS16990 and unknown gene and U57_RS07410 and U57_RS09995 and U57_RS04220 and U57_RS07415 and U57_RS07690 and U57_RS08005 and U57_RS11335 and U57_RS12960 and U57_RS12925 and U57_RS12800 and U57_RS06720 and U57_RS07360 and U57_RS10070 and U57_RS10455 and U57_RS15230 and U57_RS08090 and unknown gene and U57_RS09840 and U57_RS10260.
- => RNA transcription in the cytosol. RNA transcription, encoded by U57_RS12830 and U57_RS15335 and U57_RS07920 and unknown gene and U57_RS08990 and U57_RS15225 and U57_RS04425 and U57_RS15330 and unknown gene and U57_RS07885 and U57_RS09495 and U57_RS04420 and U57_RS08055.
Boundary reactions, cytosol, leaves the system: 4-Hydroxy-benzyl alcohol; 5-deoxyribose; 5-Methylthio-D-ribose; S-Adenosyl-4-methylthio-2-oxobutanoate; Hydroquinone; Sodium; Biotin; 5-Deoxyadenosine; teichuronic acid (GlcA + GalNac, 45 repeating unit).
Boundary reactions, cytosol, both ways: 4,5-dihydroxy-2,3-pentanedione; Produced biomass; Peptidoglycan polymer (n-1 subunits); Sulfur.
Boundary reactions, extracellular space, both ways: 2-Oxobutanoate; 5-Aminosalicylic Acid (Mesalamine); Acetate; N-Acetyl-5-Aminosalicylic Acid; Acetaldehyde; N-acetyl-D-glucosamine; N-Acetylisoniazid; N-acetylneuraminate; (R)-Acetoin; Adenine; Adenosine; Adenosylcobalamin; 2-Oxoglutarate; D-alanine; L-alanine; L-alanyl-L-aspartate; L-alanyl-L-glutamine; L-alanyl-L-glutamate; L-alanylglycine; L-alanyl-L-histidine; L-alanyl-L-leucine; L-alanyl-L-threonine; L-arabinose; Arbutin; L-arginine; Arsenobetaine; arsenite; arsenate; L-aspartate; Biotin; benzoate; Benzamide; calcium(2+); Cob(I)alamin; Cadmium; L-cysteinylglycine; Choline; Choline sulfate; Citrate; Chloride; Carbon dioxide; Co2+; L-Carnitine; crotonobetaine; Cu2+; L-cysteine; Cytidine; 2-deoxyadenosine; Deoxycytidine; Gemcitabine; 2,2-Difluorodeoxyuridine; Deoxyguanosine; Diacetyl; Deoxyinosine; 2-deoxy-D-ribose; Deoxyuridine; Ethanol; formaldehyde; Fe2+; Fe3+; Ferrichrome; Folate; Formate; D-Fructose; L-Fucose 1-phosphate; D-Glucose 6-phosphate; D-Galactose; galactitol; D-Glucosamine; gamma-butyrobetaine; D-glucose; D-gluconate; L-glutamine; L-glutamate; Glycine; Glycyl-L-asparagine; Glycyl-L-aspartate; glycine betaine; Glycerol; Glycerol 3-phosphate; Gly-Cys; Glycyl-L-glutamine; Glycyl-L-glutamate; Glycylleucine; Glycyl-L-methionine; Glycylphenylalanine; Glycylproline; Glycyl-L-tyrosine; proton; Water; Hydrogen sulfide; Hg2+; L-histidine; L-isoleucine; Inosine; Isoniazid; potassium; D-lactate; L-lactate; Lactose; L-leucine; L-lysine; L-malate; Maltose; Maltohexaose; maltotriose; D-Mannose; D-Mannose 6-phosphate; methanol; D-Methionine; L-methionine; L-methionyl-L-alanine; L-methionine-R-sulfoxide; L-Methionine Sulfoxide; magnesium; Mn2+; D-Mannitol; Menaquinone 7; Menaquinone 8; Sodium; Nicotinate; Nicotinamide; Ammonium; nickel; Nitrite; Nitrate; O2; Ornithine; Lead; Protoheme; hydrogenphosphate; Pimelate; (R)-Pantothenate; Diphosphate; L-proline; Putrescine; R406; R788 (Fostamatinib); D-ribose; Riboflavin; Salicin; D-glucitol; D-serine; L-serine; Siroheme; sulfate; Spermidine; Succinate; Sucrose; Thiamin.
Boundary reactions, extracellular space, both ways: Thymidine; trimethylamine; Trimethylamine N-oxide; Trehalose; uracil; Urea; Uridine; L-valine; Xanthine; Zinc.